One subsystem of Lactobacillus rhamnosus LMS2-1 (Tjmoutinho/Lactobacillus), a genome-scale metabolic model of Lacticaseibacillus rhamnosus: 10 reactions and 9 genes.
The model file names no subsystems; reactions are grouped by the subsystem or pathway that their identifiers have in BiGG, VMH, KEGG or MetaCyc, so a group may be only a fragment of its pathway.

1. sn-Glycero-3-phosphocholine glycerophosphohydrolase, EC 3.1.4.2, 3.1.4.46
   H2O + Glycerophosphocholine => H+ + Glycerol-3-phosphate + Choline  (cytosol)
   Genes: 525361_._3_._peg_._1095 or 525361_._3_._peg_._1909 or 525361_._3_._peg_._735

2. sn-Glycerol-3-phosphate:NADP+ 2-oxidoreductase, EC 1.1.1.94
   NADP + Glycerol-3-phosphate <=> NADPH + H+ + Glycerone-phosphate  (cytosol)
   Genes: 525361_._3_._peg_._873 or 525361_._3_._peg_._873

3. sn-Glycerol-3-phosphate:NAD+ 2-oxidoreductase, EC 1.1.1.8, 1.1.1.94
   NAD + Glycerol-3-phosphate <=> NADH + H+ + Glycerone-phosphate  (cytosol)
   Genes: 525361_._3_._peg_._873 or 525361_._3_._peg_._873

4. Acyl-CoA:glycerone-phosphate O-acyltransferase, EC 2.3.1.42
   Glycerone-phosphate + Acyl-CoA <=> CoA + Acylglycerone phosphate  (cytosol)
   Genes: 525361_._3_._peg_._2095

5. sn-Glycerol-3-phosphate:(acceptor) 2-oxidoreductase, EC 1.1.5.3, 1.1.99.5
   FAD + H+ + Glycerol-3-phosphate <=> Glycerone-phosphate + FADH2  (cytosol)
   Genes: 525361_._3_._peg_._2161

6. sn-Glycero-3-phosphoethanolamine glycerophosphohydrolase, EC 3.1.4.2, 3.1.4.46
   H2O + Glycerophosphoethanolamine <=> H+ + Glycerol-3-phosphate + Aminoethanol  (cytosol)
   Genes: 525361_._3_._peg_._1095 or 525361_._3_._peg_._1909 or 525361_._3_._peg_._735

7. CTP:sn-glycerol-3-phosphate cytidylyltransferase, EC 2.7.7.39
   CTP + Glycerol-3-phosphate => PPi + CDPglycerol  (cytosol)

8. ethanolamine ammonia-lyase (acetaldehyde-forming), EC 4.3.1.7
   Aminoethanol <=> NH3 + Acetaldehyde  (cytosol)
   Genes: 525361_._3_._peg_._86

9. ATP:choline phosphotransferase, EC 2.7.1.32
   ATP + Choline <=> ADP + H+ + Phosphocholine  (cytosol)
   Genes: 525361_._3_._peg_._446

10. CTP:ethanolamine-phosphate cytidylyltransferase, EC 2.7.7.14
   CTP + Phosphoethanolamine <=> PPi + CDPethanolamine  (cytosol)
   Genes: 525361_._3_._peg_._682

Subsystem: Glycerophospholipid metabolism